Pathway: Metabolic pathways - Actinokineospora sp. UTMC 2448 (part 6 of 9)
KEGG pathway actu01100
Organism: Actinokineospora sp. UTMC 2448 (Prokaryotes > Bacteria > Actinomycetota > Actinokineospora)
Derived from the reference map by orthology, which does not show that the pathway is active here.

## Further reactions
- D-Erythrose 4-phosphate + Glycerone phosphate <=> Sedoheptulose 1,7-bisphosphate. Sedoheptulose 1,7-bisphosphate <=> Glycerone phosphate + D-Erythrose 4-phosphate (R01829, EC 4.1.2.13). Catalysed by fructose-bisphosphate aldolase, class II: kbaY, fba.
- Cobalt-sirohydrochlorin <=> Cobalt-factor III. Cobalt-sirohydrochlorin + S-Adenosyl-L-methionine <=> Cobalt-factor III + S-Adenosyl-L-homocysteine (R05808, EC 2.1.1.151). Catalysed by precorrin-2 C20-methyltransferase / precorrin-3B C17-methyltransferase: cobJ.
- Cobalt-precorrin 4 <=> Cobalt-precorrin 5A. Cobalt-precorrin 4 + S-Adenosyl-L-methionine <=> Cobalt-precorrin 5A + S-Adenosyl-L-homocysteine (R05810, EC 2.1.1.271). Catalysed by precorrin-4/cobalt-precorrin-4 C11-methyltransferase: cobM.
- Cobalt-precorrin 6 <=> Cobalt-dihydro-precorrin 6. Cobalt-precorrin 6 + NADH + H+ <=> Cobalt-dihydro-precorrin 6 + NAD+ (R05812, EC 1.3.1.106). Catalysed by precorrin-6A/cobalt-precorrin-6A reductase: cobK.
- Cobalt-dihydro-precorrin 6 <=> Cobalt-precorrin 7. Cobalt-dihydro-precorrin 6 + S-Adenosyl-L-methionine <=> Cobalt-precorrin 7 + S-Adenosyl-L-homocysteine + CO2 (R07774, EC 2.1.1.196). Catalysed by precorrin-6B C5,15-methyltransferase / cobalt-precorrin-6B C5,C15-methyltransferase: cobL_1, cobL_2.
- Cobalt-precorrin 7 <=> Cobalt-precorrin 8. Cobalt-precorrin 7 + S-Adenosyl-L-methionine <=> Cobalt-precorrin 8 + S-Adenosyl-L-homocysteine (R07775, EC 2.1.1.289). Catalysed by precorrin-6B C5,15-methyltransferase / cobalt-precorrin-6B C5,C15-methyltransferase: cobL_1, cobL_2.
- Cobalt-precorrin 8 <=> Cobyrinate (R05814, EC 5.4.99.60). Catalysed by precorrin-8X/cobalt-precorrin-8 methylmutase: cobH.
- Cobyrinate <=> Cob(II)yrinate a,c diamide. Cobyrinate + 2 L-Glutamine + 2 ATP + 2 H2O <=> Cob(II)yrinate a,c diamide + 2 L-Glutamate + 2 ADP + 2 Orthophosphate (R05815, EC 6.3.5.11). Catalysed by cobyrinic acid a,c-diamide synthase: cobB_2.
- Dolichyl phosphate D-mannose + [Protein]-L-serine <=> (Man)1 (Ser/Thr)1. Dolichyl phosphate D-mannose + [Protein]-L-serine <=> Dolichyl phosphate + G13027 (R07620, EC 2.4.1.109). Catalysed by dolichyl-phosphate-mannose-protein mannosyltransferase: pmt (Actkin_00635).
- 5-Aminopentanamide <=> 5-Aminopentanoate. 5-Aminopentanamide + H2O <=> 5-Aminopentanoate + Ammonia (R02273, EC 3.5.1.30). Catalysed by 5-aminopentanamidase: ramA_1 (Actkin_02927).
- 5-Oxopentanoate <=> Glutarate. 5-Oxopentanoate + NAD+ + H2O <=> Glutarate + NADH + H+ (R02401, EC 1.2.1.20). Catalysed by succinate-semialdehyde dehydrogenase / glutarate-semialdehyde dehydrogenase: gabD2.
- (S)-2-Hydroxyglutarate <=> 2-Oxoglutarate. (S)-2-Hydroxyglutarate + Quinone <=> 2-Oxoglutarate + Hydroquinone (R12217, EC 1.1.5.13). Catalysed by (S)-2-hydroxyglutarate dehydrogenase: lhgO (Actkin_00148).
- L-2-Aminoadipate <=> 2-Oxoadipate. L-2-Aminoadipate + 2-Oxoglutarate <=> 2-Oxoadipate + L-Glutamate (R01939, EC 2.6.1.39). Catalysed by 2-aminoadipate transaminase: lysN_2, lysN_4.
- 4-Hydroxy-6-methylpretetramide <=> 4-Keto-anhydrotetracycline. 4-Hydroxy-6-methylpretetramide + NADPH + Oxygen + H+ <=> 4-Keto-anhydrotetracycline + NADP+ + H2O (R05462, EC 1.14.13.233). Catalysed by 6-methylpretetramide 4-monooxygenase / 4-hydroxy-6-methylpretetramide 12a-monooxygenase: pcpB_1 (Actkin_02482).
- 6-Methylpretetramide <=> 4-Keto-anhydrotetracycline. 6-Methylpretetramide + 2 NADPH + 2 H+ + 2 Oxygen <=> 4-Keto-anhydrotetracycline + 2 NADP+ + 2 H2O (R09190, EC 1.14.13.232, 1.14.13.233). Catalysed by 6-methylpretetramide 4-monooxygenase / 4-hydroxy-6-methylpretetramide 12a-monooxygenase: pcpB_1.
- 4-Keto-anhydrotetracycline <=> 4-Amino-anhydrotetracycline (R09197). Catalysed by aminotransferase: dapL (Actkin_02498).
- 4-Amino-anhydrotetracycline <=> Anhydrotetracycline. 4-Amino-anhydrotetracycline + 2 S-Adenosyl-L-methionine <=> Anhydrotetracycline + 2 S-Adenosyl-L-homocysteine (R09191, EC 2.1.1.335). Catalysed by 4-amino-anhydrotetracycline N4-methyltransferase: crtF (Actkin_02490).
- D-Ribulose 1-phosphate <=> Glycerone phosphate. D-Ribulose 1-phosphate <=> Glycerone phosphate + Glycolaldehyde (R12696, EC 4.1.2.17). Catalysed by L-fuculose-phosphate aldolase: fucA (Actkin_01712).
- 2-Methoxy-6-all-trans-polyprenyl-1,4-benzoquinol <=> 5-Methoxy-2-methyl-3-(all-trans-polyprenyl)benzene-1,4-diol. S-Adenosyl-L-methionine + 2-Methoxy-6-all-trans-polyprenyl-1,4-benzoquinol <=> S-Adenosyl-L-homocysteine + 5-Methoxy-2-methyl-3-(all-trans-polyprenyl)benzene-1,4-diol (R09737, EC 2.1.1.201). Catalysed by demethylmenaquinone methyltransferase / 2-methoxy-6-polyprenyl-1,4-benzoquinol methylase: ubiE_4.
- UDP-glucose <=> UDP-glucuronate. UDP-glucose + H2O + 2 NAD+ <=> UDP-glucuronate + 2 NADH + 2 H+ (R00286, EC 1.1.1.22). Catalysed by UDPglucose 6-dehydrogenase: tuaD (Actkin_06151).
- D-Xylulose <=> D-Xylulose 5-phosphate. ATP + D-Xylulose <=> ADP + D-Xylulose 5-phosphate (R01639, EC 2.7.1.17). Catalysed by xylulokinase: xylB (Actkin_03754).
- trans-Cinnamate <=> cis-3-(3-Carboxyethenyl)-3,5-cyclohexadiene-1,2-diol. trans-Cinnamate + Oxygen + NADH + H+ <=> cis-3-(3-Carboxyethenyl)-3,5-cyclohexadiene-1,2-diol + NAD+ (R06783, EC 1.14.12.19). Catalysed by 3-phenylpropionate/trans-cinnamate dioxygenase ferredoxin reductase component: thcD (Actkin_04894); 3-phenylpropionate/trans-cinnamate dioxygenase ferredoxin component: andAb (Actkin_03858).
- trans-3-Hydroxycinnamate <=> trans-2,3-Dihydroxycinnamate. trans-3-Hydroxycinnamate + Oxygen + NADH + H+ <=> trans-2,3-Dihydroxycinnamate + H2O + NAD+ (R06787, EC 1.14.13.127). Catalysed by 3-(3-hydroxy-phenyl)propionate hydroxylase: mhpA (Actkin_02550), pcpB_6 (Actkin_05848).
- L-Tryptophan <=> L-Formylkynurenine. L-Tryptophan + Oxygen <=> L-Formylkynurenine (R00678, EC 1.13.11.11). Catalysed by tryptophan 2,3-dioxygenase: kynA (Actkin_02089).
- Glycine <=> Iminoglycine. Glycine + Oxygen <=> Iminoglycine + Hydrogen peroxide (R07463, EC 1.4.3.19). Catalysed by glycine oxidase: hcnC_1 (Actkin_00442).
- (Z)-But-2-ene-1,2,3-tricarboxylate <=> (2S,3R)-3-Hydroxybutane-1,2,3-tricarboxylate. (2S,3R)-3-Hydroxybutane-1,2,3-tricarboxylate <=> (Z)-But-2-ene-1,2,3-tricarboxylate + H2O (R04425, EC 4.2.1.99). Catalysed by aconitate hydratase A / 2-methylisocitrate dehydratase: acnA.
- (6Z,9Z,12Z,15Z,18Z,21Z)-Tetracosahexaenoyl-CoA => (2E,6Z,9Z,12Z,15Z,18Z,21Z)-Tetracosaheptaenoyl-CoA. (6Z,9Z,12Z,15Z,18Z,21Z)-Tetracosahexaenoyl-CoA + Oxygen <=> (2E,6Z,9Z,12Z,15Z,18Z,21Z)-Tetracosaheptaenoyl-CoA + Hydrogen peroxide (R07934, EC 1.3.3.6). Catalysed by acyl-CoA oxidase: mmgC_8.
- (6Z,9Z,12Z,15Z,18Z)-Tetracosapentaenoyl-CoA => (2E,6Z,9Z,12Z,15Z,18Z)-Tetracosahexaenoyl-CoA. (6Z,9Z,12Z,15Z,18Z)-Tetracosapentaenoyl-CoA + Oxygen <=> (2E,6Z,9Z,12Z,15Z,18Z)-Tetracosahexaenoyl-CoA + Hydrogen peroxide (R07950, EC 1.3.3.6). Catalysed by acyl-CoA oxidase: mmgC_8.
- Anthraniloyl-CoA <=> 2-Methylquinolin-4-ol. Anthraniloyl-CoA + 2 Malonyl-CoA <=> 2-Methylquinolin-4-ol + 3 CO2 + 3 CoA (R12049, EC 2.3.1.-). Catalysed by acyl carrier protein: Actkin_00387, acpM (Actkin_01521), acpP_1 (Actkin_01837), Actkin_02642, acpP_2 (Actkin_04384), acpP_3 (Actkin_04391), acpP_5 (Actkin_05771).
- Indoleglycerol phosphate <=> Indole. Indoleglycerol phosphate <=> Indole + D-Glyceraldehyde 3-phosphate (R02340, EC 4.2.1.20). Catalysed by tryptophan synthase alpha chain: trpA_1; tryptophan synthase beta chain: trpB.
- Acetate <=> Acetyl phosphate. ATP + Acetate <=> ADP + Acetyl phosphate (R00315, EC 2.7.2.1). Catalysed by acetate kinase: ackA (Actkin_03195).
- Acetate <=> Acetyl-CoA. ATP + Acetate + CoA <=> AMP + Diphosphate + Acetyl-CoA (R00235, EC 6.2.1.1). Catalysed by acetyl-CoA synthetase: acsA_1 (Actkin_00284), acsA_2 (Actkin_00548), acsA_4 (Actkin_02691).
- 5,10-Methylenetetrahydrofolate <=> 5-Methyltetrahydrofolate. 5-Methyltetrahydrofolate + NAD+ <=> 5,10-Methylenetetrahydrofolate + NADH + H+ (R07168, EC 1.5.1.54). Catalysed by methylenetetrahydrofolate reductase (NADH): metF (Actkin_01607).
- 2-Oxo-3-hydroxy-4-phosphobutanoate <=> O-Phospho-4-hydroxy-L-threonine. O-Phospho-4-hydroxy-L-threonine + 2-Oxoglutarate <=> 2-Oxo-3-hydroxy-4-phosphobutanoate + L-Glutamate (R05085, EC 2.6.1.52). Catalysed by phosphoserine aminotransferase: serC.
- Pyridoxine phosphate <=> Pyridoxal phosphate. Pyridoxine phosphate + Oxygen <=> Hydrogen peroxide + Pyridoxal phosphate (R00278, EC 1.4.3.5). Catalysed by pyridoxamine 5'-phosphate oxidase: pdxH (Actkin_00519).
- L-4-Hydroxyphenylglycine + L-Arginine + L-Serine <=> Nocardicin G. 5 ATP + 3 L-4-Hydroxyphenylglycine + L-Arginine + L-Serine + H2O <=> 5 AMP + 5 Diphosphate + Nocardicin G + L-4-Hydroxyphenylglycyl-L-arginine (R10880). Catalysed by MbtH protein: Actkin_00841, Actkin_01888, Actkin_02941, Actkin_04385.
- 2-Dehydro-3-deoxy-D-gluconate <=> 2-Dehydro-3-deoxy-6-phospho-D-gluconate. ATP + 2-Dehydro-3-deoxy-D-gluconate <=> ADP + 2-Dehydro-3-deoxy-6-phospho-D-gluconate (R01541, EC 2.7.1.45). Catalysed by 2-dehydro-3-deoxygluconokinase: kdgK_2 (Actkin_02718).
- Cadaverine <=> 5-Aminopentanal. Cadaverine + 2-Oxoglutarate <=> 5-Aminopentanal + L-Glutamate (R12214, EC 2.6.1.82). Catalysed by putrescine aminotransferase: patA_2 (Actkin_05775).
- Thiamin monophosphate <=> Thiamine. Thiamin monophosphate + H2O <=> Thiamine + Orthophosphate (R02135, EC 3.1.3.100). Catalysed by ribosome biogenesis GTPase / thiamine phosphate phosphatase: rsgA (Actkin_05488).
- UDP-N-acetyl-alpha-D-glucosamine <=> UDP-2-acetamido-2,6-dideoxy-beta-L-arabino-hexos-4-ulose. UDP-N-acetyl-alpha-D-glucosamine <=> UDP-2-acetamido-2,6-dideoxy-beta-L-arabino-hexos-4-ulose + H2O (R09697, EC 4.2.1.115). Catalysed by UDP-N-acetylglucosamine 4,6-dehydratase: pseB (Actkin_00174).
- 2-trans,6-trans-Farnesal <=> Farnesoic acid. 2-trans,6-trans-Farnesal + NAD+ + H2O <=> Farnesoic acid + NADH + H+ (R08146, EC 1.2.1.3). Catalysed by aldehyde dehydrogenase (NAD+): ald_1 (Actkin_01322), betB_1 (Actkin_03782), aldA_2 (Actkin_05688).
- (S)-Malate <=> Glyoxylate. (S)-Malate + CoA <=> Acetyl-CoA + H2O + Glyoxylate (R00472, EC 2.3.3.9). Catalysed by malate synthase: aceB (Actkin_04902).
- L-Threonine <=> 2-Oxobutanoate. L-Threonine <=> 2-Oxobutanoate + Ammonia (R00996, EC 4.3.1.19). Catalysed by threonine dehydratase: tdcB (Actkin_00440), psdht (Actkin_05014).
- (Gal)1 (GlcNAc)2 (S)1 <=> (Gal)1 (GlcNAc)1 (S)1. G13074 + H2O <=> G01391 + N-Acetyl-D-glucosamine (R07809, EC 3.2.1.52). Catalysed by hexosaminidase: exo_I (Actkin_02714).
- (Gal)1 (GlcNAc)2 (S)2 <=> (Gal)1 (GlcNAc)1 (S)1. G13073 + H2O <=> G01391 + N-Acetyl-D-glucosamine 6-sulfate (R07810, EC 3.2.1.52). Catalysed by hexosaminidase: exo_I.
- 3,4-Dihydro-2-methylene-3-oxo-2H-1,4-benzoxazine-5-carboxylate <=> 3,4-Dihydro-7-hydroxy-2-methylene-3-oxo-2H-1,4-benzoxazine-5-carboxylate (R11363, EC 1.14.-.-). Catalysed by cytochrome P450 hydroxylase: eryF_2 (Actkin_05244).
- 3,4-Dihydro-7-hydroxy-2-methylene-3-oxo-2H-1,4-benzoxazine-5-carboxylate <=> 3,4-Dihydro-7-methoxy-2-methylene-3-oxo-2H-1,4-benzoxazine-5-carboxylic acid (R11364, EC 2.1.1.-). Catalysed by O-methyltransferase: dnrK (Actkin_05245).
- Very-long-chain acyl-CoA <=> Very-long-chain alpha-carboxyacyl-CoA. ATP + Very-long-chain acyl-CoA + HCO3- <=> ADP + Orthophosphate + Very-long-chain alpha-carboxyacyl-CoA (R13256, EC 6.4.1.-). Catalysed by acetyl-CoA/propionyl-CoA/long-chain acyl-CoA carboxylase, biotin carboxylase, biotin carboxyl carrier protein: accC_1; propionyl-CoA/long-chain acyl-CoA carboxylase carboxyl transferase subunit: accD5_3; acyl-CoA carboxylase epsilon subunit: Actkin_05645.
- (2R)-O-Phospho-3-sulfolactate <=> (2R)-3-Sulfolactate. (2R)-O-Phospho-3-sulfolactate + H2O <=> (2R)-3-Sulfolactate + Orthophosphate (R05789, EC 3.1.3.71). Catalysed by 2-phosphosulfolactate phosphatase: Actkin_01324.
- (2R)-3-Sulfolactate <=> 3-Sulfopyruvate. (2R)-3-Sulfolactate + NAD+ <=> 3-Sulfopyruvate + NADH + H+ (R07136, EC 1.1.1.37). Catalysed by malate dehydrogenase: mdh.
- Propanoyl-CoA <=> Propenoyl-CoA. Propanoyl-CoA + Oxygen <=> Propenoyl-CoA + Hydrogen peroxide (R12356, EC 1.3.3.6). Catalysed by acyl-CoA oxidase: mmgC_8.
- 3-Oxopropanoate <=> Acetyl-CoA. 3-Oxopropanoate + CoA + NAD+ <=> Acetyl-CoA + CO2 + NADH + H+ (R00705, EC 1.2.1.18, 1.2.1.27). Catalysed by malonate-semialdehyde dehydrogenase (acetylating) / methylmalonate-semialdehyde dehydrogenase: mmsA_1 (Actkin_02929), mmsA_2 (Actkin_05297).
- 3-Oxopropanoate <=> Acetyl-CoA. 3-Oxopropanoate + CoA + NADP+ <=> Acetyl-CoA + CO2 + NADPH + H+ (R00706, EC 1.2.1.18). Catalysed by malonate-semialdehyde dehydrogenase (acetylating) / methylmalonate-semialdehyde dehydrogenase: mmsA_1, mmsA_2.
- (S)-Hemiketal <=> (S)-DNPA. (S)-Hemiketal <=> (S)-DNPA + H2O (R09308, EC 4.2.1.-). Catalysed by dehydratase: Actkin_01423.
- 3,4-Dihydroxyphenylacetate <=> 2-Hydroxy-5-carboxymethylmuconate semialdehyde. 3,4-Dihydroxyphenylacetate + Oxygen <=> 2-Hydroxy-5-carboxymethylmuconate semialdehyde (R03303, EC 1.13.11.15). Catalysed by 3,4-dihydroxyphenylacetate 2,3-dioxygenase: hpcB (Actkin_03780).
- 2-Hydroxy-5-carboxymethylmuconate semialdehyde <=> 5-Carboxymethyl-2-hydroxymuconate. 2-Hydroxy-5-carboxymethylmuconate semialdehyde + NAD+ + H2O <=> 5-Carboxymethyl-2-hydroxymuconate + NADH + H+ (R04418, EC 1.2.1.60). Catalysed by 5-carboxymethyl-2-hydroxymuconic-semialdehyde dehydrogenase: amnC (Actkin_03777).
- L-Ribulose 5-phosphate <=> D-Xylulose 5-phosphate (R05850, EC 5.1.3.4). Catalysed by L-ribulose-5-phosphate 4-epimerase: ulaF (Actkin_02870).
- Acetoacetate <=> (R)-3-Hydroxybutanoate. (R)-3-Hydroxybutanoate + NAD+ <=> Acetoacetate + NADH + H+ (R01361, EC 1.1.1.30). Catalysed by 3-hydroxybutyrate dehydrogenase: bdhA (Actkin_06130).
- dTDP-3-methyl-4-oxo-2,6-dideoxy-D-glucose <=> dTDP-3-methyl-4-oxo-2,6-dideoxy-L-allose (R08934, EC 5.1.3.-). Catalysed by 5-epimerase: rmlC_1, rmlC_2.
- dTDP-4-oxo-2,6-dideoxy-D-allose <=> dTDP-4-oxo-2,6-dideoxy-L-mannose (R06433, EC 5.1.3.-). Catalysed by 5-epimerase: rmlC_1, rmlC_2.
- GTP <=> (8S)-3',8-Cyclo-7,8-dihydroguanosine 5'-triphosphate. GTP + S-Adenosyl-L-methionine + Reduced acceptor <=> (8S)-3',8-Cyclo-7,8-dihydroguanosine 5'-triphosphate + 5'-Deoxyadenosine + L-Methionine + Acceptor (R09394, EC 4.1.99.22). Catalysed by GTP 3',8-cyclase: moaA (Actkin_00483).
- (8S)-3',8-Cyclo-7,8-dihydroguanosine 5'-triphosphate <=> Precursor Z. (8S)-3',8-Cyclo-7,8-dihydroguanosine 5'-triphosphate + H2O <=> Precursor Z + Diphosphate (R11372, EC 4.6.1.17). Catalysed by cyclic pyranopterin monophosphate synthase: moaC2 (Actkin_00480).
- Adenylated molybdopterin <=> Molybdoenzyme molybdenum cofactor. Adenylated molybdopterin + Molybdate <=> Molybdoenzyme molybdenum cofactor + AMP + H2O (R09735, EC 2.10.1.1). Catalysed by molybdopterin molybdotransferase: moeA_1 (Actkin_00460), moeA_2 (Actkin_00616).
- L-Serine <=> Pyruvate. L-Serine <=> Pyruvate + Ammonia (R00220, EC 4.3.1.17, 4.3.1.19). Catalysed by L-serine dehydratase: sdaB (Actkin_04517); threonine dehydratase: tdcB, psdht.
- 3-Aminopropanal <=> beta-Alanine. 3-Aminopropanal + NAD+ + H2O <=> beta-Alanine + NADH + H+ (R00904, EC 1.2.1.3). Catalysed by aldehyde dehydrogenase (NAD+): ald_1, betB_1, aldA_2.
- 8-Amino-7-(carboxyamino)nonanoate <=> Dethiobiotin. 8-Amino-7-(carboxyamino)nonanoate + ATP <=> Dethiobiotin + ADP + Orthophosphate (R12934, EC 6.3.3.3). Catalysed by dethiobiotin synthetase: bioD.
- UDP-N-acetyl-alpha-D-glucosamine <=> UDP-N-acetyl-2-amino-2-deoxy-D-glucuronate. UDP-N-acetyl-alpha-D-glucosamine + 2 NAD+ + H2O <=> UDP-N-acetyl-2-amino-2-deoxy-D-glucuronate + 2 NADH + 2 H+ (R00421, EC 1.1.1.136). Catalysed by UDP-N-acetyl-D-glucosamine dehydrogenase: wbpA_1 (Actkin_05355).
- UDP-2-acetamido-3-amino-2,3-dideoxy-alpha-D-glucuronate <=> UDP-2,3-diacetamido-2,3-dideoxy-alpha-D-glucuronate. Acetyl-CoA + UDP-2-acetamido-3-amino-2,3-dideoxy-alpha-D-glucuronate <=> CoA + UDP-2,3-diacetamido-2,3-dideoxy-alpha-D-glucuronate (R10100, EC 2.3.1.201). Catalysed by UDP-2-acetamido-3-amino-2,3-dideoxy-glucuronate N-acetyltransferase: wbpD (Actkin_06210).
- S-Adenosyl-L-homocysteine <=> L-Homocysteine. S-Adenosyl-L-homocysteine + H2O <=> Adenosine + L-Homocysteine (R00192, EC 3.13.2.1). Catalysed by adenosylhomocysteinase: ahcY (Actkin_05505).
- 1D-myo-Inositol 3-phosphate <=> myo-Inositol. 1D-myo-Inositol 3-phosphate + H2O <=> myo-Inositol + Orthophosphate (R01187, EC 3.1.3.25). Catalysed by myo-inositol-1(or 4)-monophosphatase: suhB_1 (Actkin_01692), suhB_2 (Actkin_04890), hisN_2 (Actkin_05804), suhB_3 (Actkin_06029).
- N4-Acetylaminobutanal <=> 4-Acetamidobutanoate. N4-Acetylaminobutanal + NAD+ + H2O <=> 4-Acetamidobutanoate + NADH + H+ (R05050, EC 1.2.1.3). Catalysed by aldehyde dehydrogenase (NAD+): ald_1, betB_1, aldA_2.
- L-Tyrosine <=> 3,4-Dihydroxy-L-phenylalanine. L-Tyrosine + Oxygen <=> 3,4-Dihydroxy-L-phenylalanine + H2O (R00731, EC 1.14.18.1). Catalysed by tyrosinase: melC2 (Actkin_04030).
- 1-Acyl-sn-glycerol 3-phosphate <=> Phosphatidate. Phosphatidate + CoA <=> 1-Acyl-sn-glycerol 3-phosphate + Acyl-CoA (R02241, EC 2.3.1.51). Catalysed by 1-acyl-sn-glycerol-3-phosphate acyltransferase: plsC_2 (Actkin_00803), plsC_3 (Actkin_01593), plsC_4 (Actkin_02094).
- 1,2-Diacyl-sn-glycerol <=> Triacylglycerol. Triacylglycerol + CoA <=> 1,2-Diacyl-sn-glycerol + Acyl-CoA (R02251, EC 2.3.1.20). Catalysed by wax synthase / diacylglycerol O-acyltransferase: Actkin_05401, tgs3 (Actkin_05493).
- 2-Hydroxy-5-methyl-1-naphthoate <=> 2,7-Dihydroxy-5-methyl-1-naphthoate. 2-Hydroxy-5-methyl-1-naphthoate + 2 Reduced ferredoxin + 2 H+ + Oxygen <=> 2,7-Dihydroxy-5-methyl-1-naphthoate + 2 Oxidized ferredoxin + H2O (R10796, EC 1.14.15.31). Catalysed by 2-hydroxy-5-methyl-1-naphthoate 7-hydroxylase: Actkin_05259.
- 3-Hydroxy-6,7,8-trimethoxy-2-naphthoate <=> 3-Hydroxy-7,8-dimethoxy-6-isopropoxy-2-naphthoate (R11389). Catalysed by radical SAM C-methyltransferase: Actkin_02497, Actkin_02988, Actkin_04175.
- dTDP-3-oxo-4,6-dideoxy-D-glucose <=> dTDP-3-amino-3,4,6-trideoxy-D-glucose. dTDP-3-oxo-4,6-dideoxy-D-glucose + L-Glutamate <=> dTDP-3-amino-3,4,6-trideoxy-D-glucose + 2-Oxoglutarate (R06426, EC 2.6.1.106). Catalysed by dTDP-3-amino-2,3,6-trideoxy-4-keto-D-glucose/dTDP-3-amino-3,4,6-trideoxy-alpha-D-glucose/dTDP-2,6-dideoxy-D-kanosamine transaminase: fdtB_1.
- dTDP-3-oxo-2,6-dideoxy-D-glucose <=> dTDP-2,6-dideoxy-D-kanosamine (R08928). Catalysed by dTDP-3-amino-2,3,6-trideoxy-4-keto-D-glucose/dTDP-3-amino-3,4,6-trideoxy-alpha-D-glucose/dTDP-2,6-dideoxy-D-kanosamine transaminase: fdtB_1.
- cis-4-Hydroxy-D-proline <=> 1-Pyrroline-4-hydroxy-2-carboxylate. cis-4-Hydroxy-D-proline + Acceptor <=> 1-Pyrroline-4-hydroxy-2-carboxylate + Reduced acceptor (R11428, EC 1.5.99.-). Catalysed by D-hydroxyproline dehydrogenase subunit alpha: hcnB (Actkin_02379).
- 1-Pyrroline-4-hydroxy-2-carboxylate <=> 2,5-Dioxopentanoate. 1-Pyrroline-4-hydroxy-2-carboxylate + H2O <=> 2,5-Dioxopentanoate + Ammonia (R02280, EC 3.5.4.22). Catalysed by 1-pyrroline-4-hydroxy-2-carboxylate deaminase: dapAL (Actkin_02380).
- 2,5-Dioxopentanoate <=> 2-Oxoglutarate. 2,5-Dioxopentanoate + NADP+ + H2O <=> 2-Oxoglutarate + NADPH + H+ (R00264, EC 1.2.1.3). Catalysed by aldehyde dehydrogenase (NAD+): ald_1, betB_1, aldA_2.
- 1,6-Anhydro-N-acetyl-beta-muramate <=> N-Acetylmuramic acid 6-phosphate. ATP + 1,6-Anhydro-N-acetyl-beta-muramate + H2O <=> ADP + N-Acetylmuramic acid 6-phosphate (R12755, EC 2.7.1.170). Catalysed by anhydro-N-acetylmuramic acid kinase: anmK (Actkin_04904).
- Prephenate <=> 3-(4-Hydroxyphenyl)pyruvate. Prephenate + NAD+ <=> 3-(4-Hydroxyphenyl)pyruvate + CO2 + NADH + H+ (R01728, EC 1.3.1.12). Catalysed by prephenate dehydrogenase: tyrC (Actkin_00214).
- (R)-2-Aza-beta-tyrosyl-[pcp] <=> (R)-2-Aza-3-chloro-beta-tyrosyl-[pcp]. (R)-2-Aza-beta-tyrosyl-[pcp] + FADH2 + Cl- + Oxygen + H+ <=> (R)-2-Aza-3-chloro-beta-tyrosyl-[pcp] + FAD + 2 H2O (R11393, EC 1.14.19.-). Catalysed by flavin reductase: ntaB.
- L-Arogenate <=> L-Phenylalanine. L-Arogenate <=> L-Phenylalanine + H2O + CO2 (R00691, EC 4.2.1.51). Catalysed by prephenate dehydratase: pheA.
- L-Glutamate 5-semialdehyde <=> L-Glutamate. L-Glutamate 5-semialdehyde + NADP+ + H2O <=> L-Glutamate + NADPH + H+ (R13148, EC 1.2.1.88). Catalysed by 1-pyrroline-5-carboxylate dehydrogenase: rocA1 (Actkin_05491).
- O-Acetyl-L-serine + Hydrogen sulfide <=> L-Cysteine. O-Acetyl-L-serine + Hydrogen sulfide <=> L-Cysteine + Acetate (R00897, EC 2.5.1.47). Catalysed by cysteine synthase: sbnA_2 (Actkin_06051).
- L-Ornithine <=> Putrescine. L-Ornithine <=> Putrescine + CO2 (R00670, EC 4.1.1.17). Catalysed by ornithine decarboxylase: ldc (Actkin_04541).
- Starch <=> D-Glucose 1-phosphate. Starch + Orthophosphate <=> Amylose + D-Glucose 1-phosphate (R02111, EC 2.4.1.1). Catalysed by glycogen phosphorylase: malP (Actkin_05065); 4-alpha-glucanotransferase: malQ (Actkin_02792).
- D-Arginine <=> 5-Guanidino-2-oxopentanoate. D-Arginine + Acceptor + H2O <=> 5-Guanidino-2-oxopentanoate + Ammonia + Reduced acceptor (R11018, EC 1.4.99.6). Catalysed by D-arginine dehydrogenase: Actkin_01504.
- UDP-N-acetyl-alpha-D-glucosamine <=> UDP-N-acetyl-D-mannosamine (R00420, EC 5.1.3.14). Catalysed by UDP-N-acetylglucosamine 2-epimerase (non-hydrolysing): wecB (Actkin_01142), mnaA (Actkin_02597), wbpI_1 (Actkin_02977), wbpI_2 (Actkin_06217).
- UDP-alpha-D-galactose <=> UDP-alpha-D-galactofuranose (R00505, EC 5.4.99.9). Catalysed by UDP-galactopyranose mutase: glf (Actkin_00158).
- Hexadecanoic acid <=> Palmitoyl-CoA. ATP + Hexadecanoic acid + CoA <=> AMP + Palmitoyl-CoA + Diphosphate (R01280, EC 6.2.1.3). Catalysed by long-chain-fatty-acid---CoA ligase: Actkin_00551, Actkin_01584, lcfB_1 (Actkin_02354), Actkin_03608, fadD_1 (Actkin_03623), lcfB_6 (Actkin_06077).
- Ubiquinone + NADH + H+ => Ubiquinol + NAD+. Ubiquinone + NADH + H+ + 4 H+ <=> Ubiquinol + NAD+ + 4 H+ (R11945, EC 7.1.1.2). Catalysed by NADH-quinone oxidoreductase subunit A: ndhC (Actkin_06020); NADH-quinone oxidoreductase subunit B: nqo6 (Actkin_06019); NADH-quinone oxidoreductase subunit C: nuoC1 (Actkin_06018); NADH-quinone oxidoreductase subunit D: nqo4 (Actkin_06017); NADH-quinone oxidoreductase subunit E: nuoE (Actkin_06016); NADH-quinone oxidoreductase subunit F: nqo1 (Actkin_06015); NADH-quinone oxidoreductase subunit G: nqo3 (Actkin_06014); NADH-quinone oxidoreductase subunit H: nqo8 (Actkin_06013); NADH-quinone oxidoreductase subunit I: nqo9 (Actkin_06012); NADH-quinone oxidoreductase subunit J: nuoJ (Actkin_06011); NADH-quinone oxidoreductase subunit K: Actkin_06010; NADH-quinone oxidoreductase subunit L: Actkin_06009; NADH-quinone oxidoreductase subunit M: nuoM (Actkin_06008); NADH-quinone oxidoreductase subunit N: nuoN (Actkin_06007).
- D-Ribose 5-phosphate <=> 5-Phospho-alpha-D-ribose 1-diphosphate. ATP + D-Ribose 5-phosphate <=> AMP + 5-Phospho-alpha-D-ribose 1-diphosphate (R01049, EC 2.7.6.1). Catalysed by ribose-phosphate pyrophosphokinase: prs (Actkin_00660).
- D-Ribose 5-phosphate + D-Glyceraldehyde 3-phosphate + L-Glutamine <=> Pyridoxal phosphate. D-Ribose 5-phosphate + D-Glyceraldehyde 3-phosphate + L-Glutamine <=> Pyridoxal phosphate + L-Glutamate + 3 H2O + Orthophosphate (R10089, EC 4.3.3.6). Catalysed by pyridoxal 5'-phosphate synthase pdxS subunit: pdxS (Actkin_01961); pyridoxal 5'-phosphate synthase pdxT subunit: pdxT (Actkin_01965).
- 2-Oxoadipate <=> Glutaryl-CoA. 2-Oxoadipate + CoA + NAD+ <=> Glutaryl-CoA + CO2 + NADH + H+ (R01933, EC 1.2.1.-). Catalysed by dihydrolipoyl dehydrogenase: pdhD, lpdC.
- Cadaverine <=> N-Hydroxycadaverine. Cadaverine + FADH2 + Oxygen <=> N-Hydroxycadaverine + FAD + H2O (R13598, EC 1.14.13.-). Catalysed by putrescine/cadaverine/1,3-diaminopropane N-hydroxylase: iucD (Actkin_01798).
- Malonyl-[acyl-carrier protein] + Hexadecanoyl-[acp] <=> 3-Oxostearoyl-[acp]. Hexadecanoyl-[acp] + Malonyl-[acyl-carrier protein] <=> 3-Oxostearoyl-[acp] + Acyl-carrier protein + CO2 (R07762, EC 2.3.1.179). Catalysed by 3-oxoacyl-[acyl-carrier-protein] synthase II: kasB, fabF_3, fabF_5.
- 3-Oxostearoyl-[acp] <=> (3R)-3-Hydroxyoctadecanoyl-[acyl-carrier protein]. 3-Oxostearoyl-[acp] + NADPH + H+ <=> (3R)-3-Hydroxyoctadecanoyl-[acyl-carrier protein] + NADP+ (R07763, EC 1.1.1.100). Catalysed by 3-oxoacyl-[acyl-carrier protein] reductase: fabG_3, fabG_7, fabG_8, fabG1, fabG_10, fabG_11, bdcA, fabG_12.
- (3R)-3-Hydroxyoctadecanoyl-[acyl-carrier protein] <=> (2E)-Octadecenoyl-[acp]. (3R)-3-Hydroxyoctadecanoyl-[acyl-carrier protein] <=> (2E)-Octadecenoyl-[acp] + H2O (R07764, EC 2.3.1.-, 4.2.1.-). Catalysed by 3-hydroxyacyl-[acyl-carrier-protein] dehydratase: fabZ_1, fabZ_2, fabZ_3.
- Retinol <=> Retinal. Retinol + NAD+ <=> Retinal + NADH + H+ (R02124, EC 1.1.1.1). Catalysed by S-(hydroxymethyl)glutathione dehydrogenase / alcohol dehydrogenase: Actkin_04529.
- CoA <=> Acyl-carrier protein. CoA + Apo-[acyl-carrier protein] <=> Adenosine 3',5'-bisphosphate + Acyl-carrier protein (R01625, EC 2.7.8.7). Catalysed by enterobactin synthetase component D / holo-[acyl-carrier protein] synthase: Actkin_01106.
- Acyl-carrier protein <=> Pantetheine 4'-phosphate. Acyl-carrier protein + H2O <=> Pantetheine 4'-phosphate + Apo-[acyl-carrier protein] (R01623, EC 3.1.4.14). Catalysed by [acyl-carrier-protein] phosphodiesterase: Actkin_04490.
- Malonyl-CoA <=> 3-Hydroxyhexadeca-4,6,8,10,12,14-hexaenoyl-[acp]. 8 Malonyl-CoA + 7 NADPH + 7 H+ + Acyl-carrier protein <=> 3-Hydroxyhexadeca-4,6,8,10,12,14-hexaenoyl-[acp] + 8 CoA + 8 CO2 + 6 H2O + 7 NADP+ (R11435). Catalysed by enediyne polyketide synthase: ppsA_10 (Actkin_05268).
- Acetoacetyl-CoA <=> Acetoacetate. Succinyl-CoA + Acetoacetate <=> Succinate + Acetoacetyl-CoA (R00410, EC 2.8.3.5). Catalysed by 3-oxoacid CoA-transferase subunit A: scoA_1 (Actkin_00193), scoA_2 (Actkin_02881); 3-oxoacid CoA-transferase subunit B: scoB_1 (Actkin_00192), scoB_2 (Actkin_02883).
- Acetoacetyl-CoA <=> (S)-3-Hydroxybutanoyl-CoA. (S)-3-Hydroxybutanoyl-CoA + NADP+ <=> Acetoacetyl-CoA + NADPH + H+ (R01976, EC 1.1.1.157). Catalysed by 3-hydroxybutyryl-CoA dehydrogenase: fadB2_1, fadB2_2, mmgB, fadB2_3.
- (S)-3-Hydroxybutanoyl-CoA <=> (R)-3-Hydroxybutanoyl-CoA (R03276, EC 5.1.2.3). Catalysed by 3-hydroxyacyl-CoA dehydrogenase / enoyl-CoA hydratase / 3-hydroxybutyryl-CoA epimerase: fadJ_2.
- (R)-3-Hydroxybutanoyl-CoA <=> Poly-beta-hydroxybutyrate. n (R)-3-Hydroxybutanoyl-CoA <=> Poly-beta-hydroxybutyrate + n CoA (R04254, EC 2.3.1.304). Catalysed by poly[(R)-3-hydroxyalkanoate] polymerase subunit PhaC: Actkin_01414.
- Butanoyl-CoA <=> Crotonoyl-CoA. Butanoyl-CoA + NADP+ <=> Crotonoyl-CoA + NADPH + H+ (R09738, EC 1.3.1.86). Catalysed by crotonyl-CoA reductase: ccr (Actkin_05087).
- 3-Oxopropanoate <=> beta-Alanine. beta-Alanine + 2-Oxoglutarate <=> 3-Oxopropanoate + L-Glutamate (R00908, EC 2.6.1.19). Catalysed by 4-aminobutyrate aminotransferase: argD_2.
- Propanoyl-CoA <=> 2-Methylacetoacetyl-CoA. Propanoyl-CoA + Acetyl-CoA <=> CoA + 2-Methylacetoacetyl-CoA (R00927, EC 2.3.1.16). Catalysed by acetyl-CoA acyltransferase: fadA_3, paaJ.
- Propanoyl-CoA <=> Enzyme N6-(S-propyldihydrolipoyl)lysine. Propanoyl-CoA + Enzyme N6-(dihydrolipoyl)lysine <=> CoA + Enzyme N6-(S-propyldihydrolipoyl)lysine (R10998, EC 2.3.1.168). Catalysed by 2-oxoisovalerate dehydrogenase E2 component (dihydrolipoyl transacylase): pdhC.
- L-Glutamate <=> L-Glutamine. L-Glutamine + H2O <=> L-Glutamate + Ammonia (R00256, EC 3.5.1.2, 6.3.5.5). Catalysed by glutaminase: glsA (Actkin_03352); carbamoyl-phosphate synthase large subunit: carB_1; carbamoyl-phosphate synthase small subunit: carA; phosphoribosylformylglycinamidine synthase subunit PurQ / glutaminase: purQ.
- L-Glutamate <=> D-Glutamate (R00260, EC 5.1.1.3). Catalysed by glutamate racemase: murI (Actkin_01163).
- 2-Oxoglutarate <=> L-Glutamate. 2 L-Glutamate + NADP+ <=> L-Glutamine + 2-Oxoglutarate + NADPH + H+ (R00114, EC 1.4.1.13). Catalysed by glutamate synthase (NADPH) large chain: gltB_1, gltB_4; glutamate synthase (NADPH) small chain: gltB_2, gltB_3.
- L-Glutamate <=> (S)-1-Pyrroline-5-carboxylate. (S)-1-Pyrroline-5-carboxylate + NAD+ + 2 H2O <=> L-Glutamate + NADH + H+ (R00707, EC 1.2.1.88). Catalysed by 1-pyrroline-5-carboxylate dehydrogenase: rocA1.
- 2-Oxoglutarate <=> L-Glutamate. L-Glutamate + NAD+ + H2O <=> 2-Oxoglutarate + Ammonia + NADH + H+ (R00243, EC 1.4.1.2). Catalysed by glutamate dehydrogenase: gdh (Actkin_01310).
